One subsystem of Lactobacillus plantarum 90sk (Tjmoutinho/Lactobacillus), a genome-scale metabolic model of Lactiplantibacillus plantarum: 8 reactions and 6 genes.
The model file names no subsystems; reactions are grouped by the subsystem or pathway that their identifiers have in BiGG, VMH, KEGG or MetaCyc, so a group may be only a fragment of its pathway.

- D-Ribulose5-phosphate -> Formate + H+ + 3-4-dihydroxy-2-butanone4-phosphate in the cytosol. D-ribulose 5-phosphate formate-lyase (L-3,4-dihydroxybutan-2-one 4-phosphate-forming) (EC 4.1.99.12), encoded by 1590__SBML_DOTKSBML_DOT__peg_._424 and 1590__SBML_DOTKSBML_DOT__peg_._424.
- 4--1-D-Ribitylamino-5-aminouracil + 3-4-dihydroxy-2-butanone4-phosphate <-> 2 H2O + Phosphate + H+ + 6-7-Dimethyl-8--1-D-ribityllumazine in the cytosol. 5-amino-6-(D-ribitylamino)uracil butanedionetransferase (EC 2.5.1.78), encoded by 1590__SBML_DOTKSBML_DOT__peg_._423.
- H+ + 2 6-7-Dimethyl-8--1-D-ribityllumazine -> Riboflavin + 4--1-D-Ribitylamino-5-aminouracil in the cytosol. 6,7-Dimethyl-8-(1-D-ribityl)lumazine:6,7-dimethyl-8-(1-D-ribityl)lumazine 2,3-butanediyltransferase (EC 2.5.1.9), encoded by 1590__SBML_DOTKSBML_DOT__peg_._425.
- ATP + Riboflavin <-> ADP + FMN + H+ in the cytosol. ATP:riboflavin 5'-phosphotransferase (EC 2.7.1.26), encoded by (1590__SBML_DOTKSBML_DOT__peg_._1070 or 1590__SBML_DOTKSBML_DOT__peg_._2562) and (1590__SBML_DOTKSBML_DOT__peg_._1070 or 1590__SBML_DOTKSBML_DOT__peg_._2562).
- ATP + FMN -> PPi + FAD in the cytosol. ATP:FMN adenylyltransferase (EC 2.7.7.2), encoded by (1590__SBML_DOTKSBML_DOT__peg_._1070 or 1590__SBML_DOTKSBML_DOT__peg_._2562) and (1590__SBML_DOTKSBML_DOT__peg_._1070 or 1590__SBML_DOTKSBML_DOT__peg_._2562).
- 3 H2O + GTP -> PPi + Formate + 3 H+ + 2,5-Diamino-6-(5'-phosphoribosylamino)-4-pyrimidineone in the cytosol. GTP 7,8-8,9-dihydrolase (diphosphate-forming) (EC 3.5.4.25), encoded by 1590__SBML_DOTKSBML_DOT__peg_._424.
- H2O + H+ + 2,5-Diamino-6-(5'-phosphoribosylamino)-4-pyrimidineone -> NH3 + 5-Amino-6--5-phosphoribosylaminouracil in the cytosol. 2,5-Diamino-6-hydroxy-4-(5-phosphoribosylamino)-pyrimidine 2-aminohydrolase (EC 3.5.4.26), encoded by 1590__SBML_DOTKSBML_DOT__peg_._426 and 1590__SBML_DOTKSBML_DOT__peg_._426.
- NADP + 5-Amino-6--5-phosphoribitylaminouracil <-> NADPH + H+ + 5-Amino-6--5-phosphoribosylaminouracil in the cytosol. 5-amino-6-(5-phosphoribitylamino)uracil:NADP+ 1'-oxidoreductase (EC 1.1.1.193), encoded by 1590__SBML_DOTKSBML_DOT__peg_._426 or 1590__SBML_DOTKSBML_DOT__peg_._426.

Subsystem: Riboflavin metabolism